One subsystem of The Consensus Genome-Scale Metabolic Model of Yeast (hongzhonglu/digital_cell_course), a genome-scale metabolic model of Saccharomyces cerevisiae S288C: 10 reactions and 12 genes.

- D-ribulose 5-phosphate → 2-hydroxy-3-oxobutyl phosphate + formate + H+ in the cytoplasm. 3,4-dihydroxy-2-butanone-4-phosphate synthase (EC 4.1.99.12), encoded by RIB3 [YDR487C]. PMID 12595523. KEGG R07281; MetaNetX MNXR97178.
- 2-hydroxy-3-oxobutyl phosphate + 5-amino-6-(D-ribitylamino)uracil → 6,7-dimethyl-8-(1-D-ribityl)lumazine + H+ + 2 H2O + phosphate in the cytoplasm. riboflavin synthase (EC 2.5.1.78), encoded by RIB4 [YOL143C]. KEGG R04457; MetaNetX MNXR97501. model.S(601,738) curated (PR #222)
- 2 6,7-dimethyl-8-(1-D-ribityl)lumazine + H+ → 5-amino-6-(D-ribitylamino)uracil + riboflavin in the cytoplasm. riboflavin synthase (EC 2.5.1.9), encoded by RIB5 [YBR256C]. KEGG R00066; MetaNetX MNXR103430. model.S(601,739) curated (PR #222)
- FMN + H2O ⇌ phosphate + riboflavin in the cytoplasm. riboflavin-5-phosphate phosphohydrolase (EC 3.1.3.2), encoded by DIA3 [YDL024C]. KEGG R00548; MetaNetX MNXR95393. added after new annotation (PR #142)
- FMN + H2O → phosphate + riboflavin in the extracellular. acid phosphatase (secreted) (EC 3.1.3.2), encoded by PHO5 [YBR093C] or PHO11 [YAR071W] or PHO3 [YBR092C] or PHO12 [YHR215W]. PMID 13405892. KEGG R00548; MetaNetX MNXR95393.
- ATP + FMN + H+ → diphosphate + FAD in the cytoplasm. FMN adenylyltransferase (EC 2.7.7.2), encoded by FAD1 [YDL045C]. KEGG R00161; MetaNetX MNXR95501.
- GTP + 3 H2O → 2,5-diamino-4-hydroxy-6-(5-phosphoribosylamino)pyrimidine + diphosphate + formate + 2 H+ in the cytoplasm. GTP cyclohydrolase II (EC 3.5.4.25), encoded by RIB1 [YBL033C]. KEGG R00425; MetaNetX MNXR100455.
- 2,5-diamino-4-hydroxy-6-(5-phosphoribosylamino)pyrimidine + H+ + NADPH → 2,5-diamino-6-(5-phosphono)ribitylamino-4(3H)-pyrimidinone + NADP(+) in the cytoplasm. 2,5-diamino-6-ribosylamino-4(3H)-pyrimidinone 5'-phosphate reductase (NADPH) (EC 1.1.1.302), encoded by RIB7 [YBR153W]. PMID 9068650. KEGG R09376; MetaNetX MNXR112804.
- 2,5-diamino-6-(5-phosphono)ribitylamino-4(3H)-pyrimidinone + H+ + H2O → 5-amino-6-(5-phosphoribitylamino)uracil + ammonium in the cytoplasm. 2,5-diamino-6-ribitylamino-4(3H)-pyrimidinone 5'-phosphate deaminase (EC 3.5.4.26, 5.4.99.28), encoded by RIB2 [YOL066C]. PMID 9068650. KEGG R09377; MetaNetX MNXR112805. KEGG ID curated (PR #220)
- 5-amino-6-(5-phosphoribitylamino)uracil + H2O → 5-amino-6-(D-ribitylamino)uracil + phosphate in the cytoplasm. pyrimidine phosphatase, no gene assigned. KEGG R07280; MetaNetX MNXR96145.

Subsystem: Riboflavin metabolism